Pathway: Folate transport and metabolism - Serratia sp. Tan611
KEGG pathway sert04981
Organism: Serratia sp. Tan611 (Prokaryotes > Bacteria > Enterobacteria > Serratia)
Derived from the reference map by orthology, which does not show that the pathway is active here.
Only part of this genome's gene assignments is listed here.
Class: Organismal Systems > Digestive system

[Genes]
  folA (TAN611_0736): dihydrofolate reductase [K00287; EC 1.5.1.3]
  mmuM (TAN611_3451): homocysteine S-methyltransferase [K00547; EC 2.1.1.10]
  metH (TAN611_4412): 5-methyltetrahydrofolate--homocysteine methyltransferase [K00548; EC 2.1.1.13]
  thyA (TAN611_3776): thymidylate synthase [K00560; EC 2.1.1.45]
  glyA (TAN611_3243): glycine hydroxymethyltransferase [K00600; EC 2.1.2.1]
  glyA (TAN611_3609): glycine hydroxymethyltransferase [K00600; EC 2.1.2.1]
  ygfA (TAN611_3890): 5-formyltetrahydrofolate cyclo-ligase [K01934; EC 6.3.3.2]
